gapfilled_cpd00015_c0 (C-CoMP-STC/GEM-mit1002): Histidine metabolism
Organism: an organism or community that the file does not name
18 reactions and 14 genes.
The model file names no subsystems; reactions are grouped by the subsystem or pathway that their identifiers have in BiGG, VMH, KEGG or MetaCyc, so a group may be only a fragment of its pathway.

1. 5-Amino-2-oxopentanoate:2-oxoglutarate aminotransferase (rxn02320_c0), EC 2.6.1.9
   2-Oxoglutarate + L-histidinol-phosphate ⇌ L-Glutamate + imidazole acetol-phosphate  (cytosol)
   Genes: 2548

2. N-Formimino-L-glutamate formiminohydrolase (rxn01639_c0), EC 3.5.3.8
   L-Glutamate + Formamide → H2O + N-Formimino-L-glutamate  (cytosol)
   Genes: 878

3. N-Formimino-L-glutamate iminohydrolase (rxn01640_c0), EC 3.5.3.13
   H2O + N-Formimino-L-glutamate ⇌ NH3 + N-Formyl-L-glutamate  (cytosol)

4. N-Formyl-L-glutamate amidohydrolase (rxn00375_c0), EC 3.5.1.68
   H2O + N-Formyl-L-glutamate ⇌ L-Glutamate + Formate  (cytosol)

5. 5-Formiminotetrahydrofolate:L-glutamate N-formiminotransferase (rxn01641_c0), EC 2.1.2.5
   L-Glutamate + 5-Formiminotetrahydrofolate ⇌ Tetrahydrofolate + N-Formimino-L-glutamate  (cytosol)

6. 1-(5-phospho-D-ribosyl)-ATP:diphosphate phospho-alpha-D-ribosyl-transferase (rxn00789_c0), EC 2.4.2.17
   ATP + PRPP → PPi + H+ + Phosphoribosyl-ATP  (cytosol)
   Genes: 2546

7. Phosphoribosyl-ATP pyrophosphohydrolase (rxn02834_c0), EC 3.6.1.31
   H2O + Phosphoribosyl-ATP → PPi + 2 H+ + Phosphoribosyl-AMP  (cytosol)
   Genes: 2553

8. 1-(5-phospho-D-ribosyl)-AMP 1,6-hydrolase (rxn02835_c0), EC 3.5.4.19
   H2O + Phosphoribosyl-AMP ⇌ phosphoribosylformiminoaicar-phosphate  (cytosol)
   Genes: 2553

9. N-(5'-Phospho-D-ribosylformimino)-5-amino-1- (5''-phospho-D-ribosyl)-4-imidazolecarboxamide ketol-isomerase (rxn03175_c0), EC 5.3.1.16
   H+ + phosphoribosylformiminoaicar-phosphate ⇌ phosphoribulosylformimino-AICAR-phosphate  (cytosol)
   Genes: 2551

10. Imidazole-glycerol-3-phosphate synthase (rxn03135_c0), EC 2.4.2.-, 4.1.3.-, 4.3.2.10
   L-Glutamine + phosphoribulosylformimino-AICAR-phosphate → L-Glutamate + 2 H+ + D-erythro-imidazol-glycerol-phosphate + AICAR  (cytosol)
   Genes: 2550 or 2552

11. D-erythro-1-(Imidazol-4-yl)glycerol 3-phosphate hydro-lyase (rxn02473_c0), EC 4.2.1.19
   D-erythro-imidazol-glycerol-phosphate → H2O + imidazole acetol-phosphate  (cytosol)
   Genes: 2549

12. L-Histidinol-phosphate phosphohydrolase (rxn02160_c0), EC 3.1.3.15
   H2O + L-histidinol-phosphate → Phosphate + L-Histidinol  (cytosol)
   Genes: 2549

13. L-Histidinol:NAD+ oxidoreductase (rxn02159_c0), EC 1.1.1.23
   NAD + L-Histidinol ⇌ NADH + H+ + L-Histidinal  (cytosol)
   Genes: 2547

14. L-Histidinal:NAD+ oxidoreductase (rxn00863_c0), EC 1.1.1.23
   H2O + NAD + L-Histidinal → NADH + 2 H+ + L-Histidine  (cytosol)
   Genes: 2547

15. L-histidine ammonia-lyase (urocanate-forming) (rxn00867_c0), EC 4.3.1.3
   L-Histidine → NH3 + Urocanate  (cytosol)
   Genes: 882

16. 4,5-Dihydro-4-oxo-5-imidazolepropanoate hydro-lyase (rxn02085_c0), EC 4.2.1.49
   H+ + 4-Imidazolone-5-propanoate ⇌ H2O + Urocanate  (cytosol)
   Genes: 881

17. 4-imidazolone-5-propanoate amidohydrolase (rxn01642_c0), EC 3.5.2.7
   H2O + H+ + 4-Imidazolone-5-propanoate → N-Formimino-L-glutamate  (cytosol)
   Genes: 879

18. Imidazole acetaldehyde:NAD+ oxidoreductase (rxn02853_c0), EC 1.2.1.3
   H2O + NAD + Imidazole acetaldehyde → NADH + 2 H+ + 4-Imidazoleacetate  (cytosol)
   Genes: 517 or 3212